A KEGG organism pathway
Organism: Amycolatopsis mediterranei RB (Prokaryotes > Bacteria > Actinomycetota > Amycolatopsis)
Projected from a reference pathway through KEGG orthologs, so not all of it need apply to this organism.

## Genes
  B737_1227: ATP-dependent DNA helicase [K03657; EC 5.6.2.4]
  B737_1128: ATP-dependent DNA helicase [K03657; EC 5.6.2.4]
  uvrD (B737_0797): DNA helicase II/ATP-dependent DNA helicase [K03657; EC 5.6.2.4]
  xseA (B737_7936): exodeoxyribonuclease VII large subunit [K03601; EC 3.1.11.6]
  xseB (B737_7938): exodeoxyribonuclease VII small subunit [K03602; EC 3.1.11.6]
  ssb (B737_2992): single-strand DNA-binding protein [K03111]
  ssb (B737_6070): single-strand DNA-binding protein [K03111]
  ssb (B737_0362): single-strand DNA-binding protein [K03111]
  ssb (B737_9160): single-strand DNA-binding protein [K03111]
  dnaE (B737_2135): DNA polymerase III subunit alpha [K02337; EC 2.7.7.7]
  dnaN (B737_0002): DNA polymerase III subunit beta [K02338; EC 2.7.7.7]
  dnaN (B737_8703): DNA polymerase III subunit beta [K02338; EC 2.7.7.7]
  dnaX (B737_8784): DNA polymerase III subunits gamma/tau [K02343; EC 2.7.7.7]
  holA (B737_6587): DNA polymerase III subunit delta [K02340; EC 2.7.7.7]
  holB (B737_8655): DNA polymerase III subunit delta' [K02341; EC 2.7.7.7]
  dnaQ (B737_2184): DNA polymerase III subunit epsilon [K02342; EC 2.7.7.7]
  dnaQ (B737_0170): DNA polymerase III subunit epsilon [K02342; EC 2.7.7.7]
  ligA (B737_1658): DNA ligase (NAD+) [K01972; EC 6.5.1.2]
  ligA (B737_3137): DNA ligase (NAD+) [K01972; EC 6.5.1.2]

This pathway is Mismatch repair - Amycolatopsis mediterranei RB.
KEGG pathway amz03430
Class: Genetic Information Processing > Replication and repair
